AGORA2 Enterococcus faecalis str C 19315 led 1b pp SCV: Glycerophospholipid metabolism (part 2 of 2)
Organism: Enterococcus faecalis str C 19315 led 1b pp SCV
155 reactions and 20 genes.

80. isotetradecanoyl-glycerol-3-phosphate O-acyltransferase (G3PATI14), EC 2.3.1.15
   Glycerol 3-phosphate + H+ + fa1coa,Iso-C14:0 CoA Isotetradecanoyl-CoA => 1-isotetradecanoyl-sn-glycerol 3-phosphate (12-methyl-tridecanoyl, iso-C14) + CoA  (cytosol)
   Genes: unknown gene and Q9E_RS15645
   MetaNetX MNXR28664

81. isotetradecanoyl-1-acylglycerol-3-phosphate O-acyltransferase (ACOAAGPATI14), EC 2.3.1.51
   1-isotetradecanoyl-sn-glycerol 3-phosphate (12-methyl-tridecanoyl, iso-C14) + fa1coa,Iso-C14:0 CoA Isotetradecanoyl-CoA => CoA + H+ + 1,2-diisotetradecanoyl-sn-glycerol 3-phosphate (12-methyl-tridecanoyl, iso-C14)  (cytosol)
   Genes: Q9E_RS11680
   MetaNetX MNXR28673

82. isotetradecanoyl-phosphatidate cytidylyltransferase (DASYNI14), EC 2.7.7.41
   CTP + H+ + 1,2-diisotetradecanoyl-sn-glycerol 3-phosphate (12-methyl-tridecanoyl, iso-C14) => CDP-1,2-diisotetradecanoylglycerol (12-methyl-tridecanoyl, iso-C14) + Diphosphate  (cytosol)
   Genes: Q9E_RS10630
   MetaNetX MNXR80503

83. isotetradecanoyl-CDPdiacylglycerolsn-glycerol-3-phosphate 3-phosphatidyltransferase (PGSAI14), EC 2.7.8.5
   CDP-1,2-diisotetradecanoylglycerol (12-methyl-tridecanoyl, iso-C14) + Glycerol 3-phosphate => CMP + H+ + Phosphatidylglycerophosphate (12-methyltridecanoyl, iso-C14)  (cytosol)
   Genes: Q9E_RS15485
   MetaNetX MNXR28718

84. isopentadecanoyl-glycerol-3-phosphate O-acyltransferase (G3PATI15), EC 2.3.1.15
   Glycerol 3-phosphate + H+ + fa3coa,Iso-C15:0 CoA Isopentadecanoyl-CoA => 1-isopentadecanoyl-sn-glycerol 3-phosphate (13-methyl-tetradecanoyl, iso-C15) + CoA  (cytosol)
   Genes: unknown gene and Q9E_RS15645
   MetaNetX MNXR28665

85. isopentadecanoyl-1-acylglycerol-3-phosphate O-acyltransferase (ACOAAGPATI15), EC 2.3.1.51
   1-isopentadecanoyl-sn-glycerol 3-phosphate (13-methyl-tetradecanoyl, iso-C15) + fa3coa,Iso-C15:0 CoA Isopentadecanoyl-CoA => CoA + H+ + 1,2-diisopentadecanoyl-sn-glycerol 3-phosphate (13-methyl-tetradecanoyl, iso-C15)  (cytosol)
   Genes: Q9E_RS11680
   MetaNetX MNXR28674

86. isopentadecanoyl-phosphatidate cytidylyltransferase (DASYNI15), EC 2.7.7.41
   CTP + H+ + 1,2-diisopentadecanoyl-sn-glycerol 3-phosphate (13-methyl-tetradecanoyl, iso-C15) => CDP-1,2-diisopentadecanoylglycerol (13-methyl-tetradecanoyl, iso-C15) + Diphosphate  (cytosol)
   Genes: Q9E_RS10630
   MetaNetX MNXR80504

87. isopentadecanoyl-CDPdiacylglycerolsn-glycerol-3-phosphate 3-phosphatidyltransferase (PGSAI15), EC 2.7.8.5
   CDP-1,2-diisopentadecanoylglycerol (13-methyl-tetradecanoyl, iso-C15) + Glycerol 3-phosphate => CMP + H+ + Phosphatidylglycerophosphate (13-methyltetradecanoyl, iso-C15)  (cytosol)
   Genes: Q9E_RS15485
   MetaNetX MNXR28719

88. isohexadecanoyl-glycerol-3-phosphate O-acyltransferase (G3PATI16), EC 2.3.1.15
   Glycerol 3-phosphate + H+ + fa6coa,Iso-C16:0 CoA Isohexadecanoyl-CoA => 1-isohexadecanoyl-sn-glycerol 3-phosphate (14-methyl-pentadecanoyl, iso-C16) + CoA  (cytosol)
   Genes: unknown gene and Q9E_RS15645
   MetaNetX MNXR28667

89. isohexadecanoyl-1-acylglycerol-3-phosphate O-acyltransferase (ACOAAGPATI16), EC 2.3.1.51
   1-isohexadecanoyl-sn-glycerol 3-phosphate (14-methyl-pentadecanoyl, iso-C16) + fa6coa,Iso-C16:0 CoA Isohexadecanoyl-CoA => CoA + H+ + 1,2-diisohexadecanoyl-sn-glycerol 3-phosphate (14-methyl-pentadecanoyl, iso-C16)  (cytosol)
   Genes: Q9E_RS11680
   MetaNetX MNXR28676

90. isohexadecanoyl-phosphatidate cytidylyltransferase (DASYNI16), EC 2.7.7.41
   CTP + H+ + 1,2-diisohexadecanoyl-sn-glycerol 3-phosphate (14-methyl-pentadecanoyl, iso-C16) => CDP-1,2-diisohexadecanoylglycerol (14-methyl-pentadecanoyl, iso-C16) + Diphosphate  (cytosol)
   Genes: Q9E_RS10630
   MetaNetX MNXR80506

91. isohexadecanoyl-CDPdiacylglycerolsn-glycerol-3-phosphate 3-phosphatidyltransferase (PGSAI16), EC 2.7.8.5
   CDP-1,2-diisohexadecanoylglycerol (14-methyl-pentadecanoyl, iso-C16) + Glycerol 3-phosphate => CMP + H+ + Phosphatidylglycerophosphate (14-methylpentadecanoyl, iso-C16)  (cytosol)
   Genes: Q9E_RS15485
   MetaNetX MNXR28721

92. isoheptadecanoyl-glycerol-3-phosphate O-acyltransferase (G3PATI17), EC 2.3.1.15
   Glycerol 3-phosphate + fa11coa, Iso-C17:0 CoA Isoheptadecanoyl-CoA => 1-isoheptadecanoyl-sn-glycerol 3-phosphate (15-methyl-hexadecanoyl, iso-C17) + CoA  (cytosol)
   Genes: Q9E_RS15645 and unknown gene
   MetaNetX MNXR28662

93. isoheptadecanoyl-1-acylglycerol-3-phosphate O-acyltransferase (ACOAAGPATI17), EC 2.3.1.51
   1-isoheptadecanoyl-sn-glycerol 3-phosphate (15-methyl-hexadecanoyl, iso-C17) + fa11coa, Iso-C17:0 CoA Isoheptadecanoyl-CoA => CoA + 1,2-diisoheptadecanoyl-sn-glycerol 3-phosphate (15-methyl-hexadecanoyl, iso-C17)  (cytosol)
   Genes: Q9E_RS11680
   MetaNetX MNXR28672

94. isoheptadecanoyl-phosphatidate cytidylyltransferase (DASYNI17), EC 2.7.7.41
   CTP + H+ + 1,2-diisoheptadecanoyl-sn-glycerol 3-phosphate (15-methyl-hexadecanoyl, iso-C17) => CDP-1,2-diisoheptadecanoylglycerol (15-methyl-hexadecanoyl, iso-C17) + Diphosphate  (cytosol)
   Genes: Q9E_RS10630
   MetaNetX MNXR80501

95. isoheptadecanoyl-CDPdiacylglycerolsn-glycerol-3-phosphate 3-phosphatidyltransferase (PGSAI17), EC 2.7.8.5
   CDP-1,2-diisoheptadecanoylglycerol (15-methyl-hexadecanoyl, iso-C17) + Glycerol 3-phosphate => CMP + H+ + Phosphatidylglycerophosphate (15-methyl-hexadecanoyl, iso-C17)  (cytosol)
   Genes: Q9E_RS15485
   MetaNetX MNXR28716

96. isoheptadecanoyl-Phosphatidylglycerophosphate phosphohydrolase (PGPPI17), EC 3.1.3.27
   H2O + Phosphatidylglycerophosphate (15-methyl-hexadecanoyl, iso-C17) => Phosphatidylglycerol (15-methyl-hexadecanoyl, iso-C17) + phosphate  (cytosol)
   MetaNetX MNXR28722

97. isoheptadecanoyl-CDPdiacylglycerol-serine O-phosphatidyltransferase (PSSAI17), EC 2.7.8.8
   CDP-1,2-diisoheptadecanoylglycerol (15-methyl-hexadecanoyl, iso-C17) + L-serine => CMP + H+ + Phosphatidylserine (15-methyl-hexadecanoyl, iso-C17)  (cytosol)
   MetaNetX MNXR28683

98. isoheptadecanoyl-phosphatidylserine decarboxylase (PSDI17), EC 4.1.1.65
   H+ + Phosphatidylserine (15-methyl-hexadecanoyl, iso-C17) => CO2 + Phosphatidylethanolamine (15-methyl-hexadecanoyl, iso-C17)  (cytosol)
   MetaNetX MNXR28689

99. isoheptadecanoyl-phosphatidic acid phosphatase (PAI17P), EC 3.1.3.4
   H2O + 1,2-diisoheptadecanoyl-sn-glycerol 3-phosphate (15-methyl-hexadecanoyl, iso-C17) => 1,2-Diisoheptadecanoyl-sn-glycerol + phosphate  (cytosol)
   MetaNetX MNXR28695

100. isoheptadecanoyl-Diacylglycerol kinase (IHDGK), EC 2.7.1.107
   1,2-Diisoheptadecanoyl-sn-glycerol + ATP => ADP + H+ + 1,2-diisoheptadecanoyl-sn-glycerol 3-phosphate (15-methyl-hexadecanoyl, iso-C17)  (cytosol)
   Genes: Q9E_RS10225
   MetaNetX MNXR28710

101. glycerol-3-phosphate cytidylyltransferase (G3PCT), EC 2.7.7.39
   CTP + Glycerol 3-phosphate + H+ => CDPglycerol + Diphosphate  (cytosol)
   Genes: Q9E_RS04895
   MetaNetX MNXR99874

102. Glycerol-3-Phosphate Dehydrogenase (NAD) (G3PD1), EC 1.1.1.94
   Glycerol 3-phosphate + NAD+ <=> Dihydroxyacetone phosphate + H+ + NADH  (cytosol)
   Genes: Q9E_RS07320
   MetaNetX MNXR2438

103. glycerol-3-phosphate dehydrogenase (NADP) (G3PD2), EC 1.1.1.94
   Glycerol 3-phosphate + NADP+ => Dihydroxyacetone phosphate + H+ + NADPH  (cytosol)
   Genes: Q9E_RS07320
   Rhea 11099; KEGG R00844; MetaNetX MNXR99877

104. glycerol 3 phosphate oxidase (G3PO), EC 1.1.3.21
   Glycerol 3-phosphate + O2 => Dihydroxyacetone phosphate + Hydrogen peroxide  (cytosol)
   Genes: Q9E_RS08820
   MetaNetX MNXR14674

105. Phosphatidylserine syntase (n-C18:0) (PSSA180), EC 2.7.8.8
   CDP-1,2-dioctadecanoylglycerol + L-serine => CMP + H+ + phosphatidylserine (dioctadecanoyl, n-C18:0)  (cytosol)
   MetaNetX MNXR69817

106. Phosphatidylserine decarboxylase (n-C18:0) (PSD180), EC 4.1.1.65
   H+ + phosphatidylserine (dioctadecanoyl, n-C18:0) => CO2 + phosphatidylethanolamine (dioctadecanoyl, n-C18:0)  (cytosol)
   MetaNetX MNXR69806

107. apolipoprotein N acyl transferase (APAT), EC 2.3.1.-
   Acetyl-CoA + H2O + 2,3,4,5-Tetrahydrodipicolinate <=> N Acetyl L 2 amino 6 oxopimelate + CoA  (cytosol)
   Genes: 1151192.3.609.peg
   MetaNetX MNXR7835

108. diacylglycerol kinase (n-C12:0) (DAGK120), EC 2.7.1.107
   1,2-Diacyl-sn-glycerol (didodecanoyl, n-C12:0) + ATP => ADP + H+ + 1,2-didodecanoyl-sn-glycerol 3-phosphate  (cytosol)
   Genes: Q9E_RS10225
   MetaNetX MNXR94179

109. diacylglycerol kinase (n-C14:0) (DAGK140), EC 2.7.1.107
   1,2-Diacyl-sn-glycerol (ditetradecanoyl, n-C14:0) + ATP => ADP + H+ + 1,2-ditetradecanoyl-sn-glycerol 3-phosphate  (cytosol)
   Genes: Q9E_RS10225
   MetaNetX MNXR94180

110. diacylglycerol kinase (n-C14:1) (DAGK141), EC 2.7.1.107
   1,2-Diacyl-sn-glycerol (ditetradec-7-enoyl, n-C14:1) + ATP => ADP + H+ + 1,2-ditetradec-7-enoyl-sn-glycerol 3-phosphate  (cytosol)
   Genes: Q9E_RS10225
   MetaNetX MNXR94181

111. diacylglycerol kinase (n-C16:0) (DAGK160), EC 2.7.1.107
   1,2-Diacyl-sn-glycerol (dihexadecanoyl, n-C16:0) + ATP => ADP + H+ + 1,2-dihexadecanoyl-sn-glycerol 3-phosphate  (cytosol)
   Genes: Q9E_RS10225
   MetaNetX MNXR82117

112. diacylglycerol kinase (n-C16:1) (DAGK161), EC 2.7.1.107
   1,2-Diacyl-sn-glycerol (dihexadec-9-enoyl, n-C16:1) + ATP => ADP + H+ + 1,2-dihexadec-9-enoyl-sn-glycerol 3-phosphate  (cytosol)
   Genes: Q9E_RS10225
   MetaNetX MNXR94182

113. diacylglycerol kinase (n-C18:1) (DAGK181), EC 2.7.1.107
   1,2-Diacyl-sn-glycerol (dioctadec-11-enoyl, n-C18:1) + ATP => ADP + H+ + 1,2-dioctadec-11-enoyl-sn-glycerol 3-phosphate  (cytosol)
   Genes: Q9E_RS10225
   MetaNetX MNXR94184

114. Glycerophosphodiester Phosphodiesterase (Glycerophosphocholine) (GPDDA1), EC 3.1.4.2, 3.1.4.46
   sn-Glycero-3-phosphocholine + H2O => Choline + Glycerol 3-phosphate + H+  (cytosol)
   Genes: Q9E_RS08715 or Q9E_RS13255 or Q9E_RS09370
   Rhea 16064; KEGG R01030; MetaNetX MNXR100410

115. anteisopentadecanoyl-Diacylglycerol kinase (IAPDGK), EC 2.7.1.107
   1,2-Dianteisopentadecanoyl-sn-glycerol + ATP => ADP + H+ + 1,2-dianteisopentadecanoyl-sn-glycerol 3-phosphate (12-methyl-tetradecanoyl, anteiso-C15)  (cytosol)
   Genes: Q9E_RS10225
   MetaNetX MNXR28714

116. isohexadecanoyl-Diacylglycerol kinase (IHXDGK), EC 2.7.1.107
   1,2-Diisohexadecanoyl-sn-glycerol + ATP => ADP + H+ + 1,2-diisohexadecanoyl-sn-glycerol 3-phosphate (14-methyl-pentadecanoyl, iso-C16)  (cytosol)
   Genes: Q9E_RS10225
   MetaNetX MNXR28715

117. isopentadecanoyl-Diacylglycerol kinase (IPDGK), EC 2.7.1.107
   1,2-Diisopentadecanoyl-sn-glycerol + ATP => ADP + H+ + 1,2-diisopentadecanoyl-sn-glycerol 3-phosphate (13-methyl-tetradecanoyl, iso-C15)  (cytosol)
   Genes: Q9E_RS10225
   MetaNetX MNXR28713

118. isotetradecanoyl-Diacylglycerol kinase (ITDGK), EC 2.7.1.107
   1,2-Diisotetradecanoyl-sn-glycerol + ATP => ADP + H+ + 1,2-diisotetradecanoyl-sn-glycerol 3-phosphate (12-methyl-tridecanoyl, iso-C14)  (cytosol)
   Genes: Q9E_RS10225
   MetaNetX MNXR28712

119. Lysophospholipase L1 (2-acylglycerophosphoethanolamine, n-C12:0) (LPLIPAL1E120), EC 3.1.1.5
   1-Acyl-sn-glycero-3-phosphoethanolamine (n-C12:0) + H2O => laurate + sn-Glycero-3-phosphoethanolamine + H+  (cytosol)
   Genes: Q9E_RS18590
   MetaNetX MNXR94194

120. Glycerophosphodiester phosphodiesterase (Glycerophosphoethanolamine) (GPDDA2), EC 3.1.4.46
   sn-Glycero-3-phosphoethanolamine + H2O => Ethanolamine + Glycerol 3-phosphate + H+  (cytosol)
   Genes: Q9E_RS08715 or Q9E_RS09370 or Q9E_RS13255
   MetaNetX MNXR2803

121. Lysophospholipase L1 (2-acylglycerophosphoethanolamine, n-C14:0) (LPLIPAL1E140), EC 3.1.1.5
   1-Acyl-sn-glycero-3-phosphoethanolamine (n-C14:0) + H2O => sn-Glycero-3-phosphoethanolamine + H+ + tetradecanoate (n-C14:0)  (cytosol)
   Genes: Q9E_RS18590
   MetaNetX MNXR3277

122. Lysophospholipase L1 (2-acylglycerophosphoethanolamine, n-C14:1) (LPLIPAL1E141), EC 3.1.1.5
   1-Acyl-sn-glycero-3-phosphoethanolamine (n-C14:1) + H2O => sn-Glycero-3-phosphoethanolamine + H+ + tetradecenoate (n-C14:1)  (cytosol)
   Genes: Q9E_RS18590
   MetaNetX MNXR94195

123. Lysophospholipase L1 (2-acylglycerophosphoethanolamine, n-C16:0) (LPLIPAL1E160), EC 3.1.1.5
   1-Acyl-sn-glycero-3-phosphoethanolamine (n-C16:0) + H2O => sn-Glycero-3-phosphoethanolamine + H+ + Hexadecanoate (n-C16:0)  (cytosol)
   Genes: Q9E_RS18590
   MetaNetX MNXR3279

124. Lysophospholipase L1 (2-acylglycerophosphoethanolamine, n-C16:1) (LPLIPAL1E161), EC 3.1.1.5
   1-Acyl-sn-glycero-3-phosphoethanolamine (n-C16:1) + H2O => sn-Glycero-3-phosphoethanolamine + H+ + Hexadecenoate (n-C16:1)  (cytosol)
   Genes: Q9E_RS18590
   MetaNetX MNXR94196

125. Lysophospholipase L1 (2-acylglycerophosphoethanolamine, n-C18:0) (LPLIPAL1E180), EC 3.1.1.5
   1-Acyl-sn-glycero-3-phosphoethanolamine (n-C18:0) + H2O => sn-Glycero-3-phosphoethanolamine + H+ + octadecanoate (n-C18:0)  (cytosol)
   Genes: Q9E_RS18590
   MetaNetX MNXR80382

126. Lysophospholipase L1 (2-acylglycerophosphoethanolamine, n-C18:1) (LPLIPAL1E181), EC 3.1.1.5
   1-Acyl-sn-glycero-3-phosphoethanolamine (n-C18:1) + H2O => sn-Glycero-3-phosphoethanolamine + H+ + octadecenoate (n-C18:1)  (cytosol)
   Genes: Q9E_RS18590
   MetaNetX MNXR80383

127. Lysophospholipase L1 (2-acylglycerophosphoglycerol, n-C12:0) (LPLIPAL1G120), EC 3.1.1.5
   1-Acyl-sn-glycero-3-phosphoglycerol (n-C12:0) + H2O => laurate + Glycerophosphoglycerol + H+  (cytosol)
   Genes: Q9E_RS18590
   MetaNetX MNXR94197

128. Glycerophosphodiester phosphodiesterase (Glycerophosphoglycerol) (GPDDA4), EC 3.1.4.46
   Glycerophosphoglycerol + H2O => Glycerol 3-phosphate + Glycerol + H+  (cytosol)
   Genes: Q9E_RS08715 or Q9E_RS13255 or Q9E_RS09370
   MetaNetX MNXR69183

129. Lysophospholipase L1 (2-acylglycerophosphoglycerol, n-C14:0) (LPLIPAL1G140), EC 3.1.1.5
   1-Acyl-sn-glycero-3-phosphoglycerol (n-C14:0) + H2O => Glycerophosphoglycerol + H+ + tetradecanoate (n-C14:0)  (cytosol)
   Genes: Q9E_RS18590
   MetaNetX MNXR94198

130. Lysophospholipase L1 (2-acylglycerophosphoglycerol, n-C14:1) (LPLIPAL1G141), EC 3.1.1.5
   1-Acyl-sn-glycero-3-phosphoglycerol (n-C14:1) + H2O => Glycerophosphoglycerol + H+ + tetradecenoate (n-C14:1)  (cytosol)
   Genes: Q9E_RS18590
   MetaNetX MNXR94199

131. Lysophospholipase L1 (2-acylglycerophosphoglycerol, n-C16:0) (LPLIPAL1G160), EC 3.1.1.5
   1-Acyl-sn-glycero-3-phosphoglycerol (n-C16:0) + H2O => Glycerophosphoglycerol + H+ + Hexadecanoate (n-C16:0)  (cytosol)
   Genes: Q9E_RS18590
   MetaNetX MNXR94200

132. Lysophospholipase L1 (2-acylglycerophosphoglycerol, n-C16:1) (LPLIPAL1G161), EC 3.1.1.5
   1-Acyl-sn-glycero-3-phosphoglycerol (n-C16:1) + H2O => Glycerophosphoglycerol + H+ + Hexadecenoate (n-C16:1)  (cytosol)
   Genes: Q9E_RS18590
   MetaNetX MNXR94201

133. Lysophospholipase L1 (2-acylglycerophosphoglycerol, n-C18:0) (LPLIPAL1G180), EC 3.1.1.5
   1-Acyl-sn-glycero-3-phosphoglycerol (n-C18:0) + H2O => Glycerophosphoglycerol + H+ + octadecanoate (n-C18:0)  (cytosol)
   Genes: Q9E_RS18590
   MetaNetX MNXR94202

134. Lysophospholipase L1 (2-acylglycerophosphoglycerol, n-C18:1) (LPLIPAL1G181), EC 3.1.1.5
   1-Acyl-sn-glycero-3-phosphoglycerol (n-C18:1) + H2O => Glycerophosphoglycerol + H+ + octadecenoate (n-C18:1)  (cytosol)
   Genes: Q9E_RS18590
   MetaNetX MNXR69346

135. Lysophospholipase L2 (2-acylglycerophosphotidate, n-C12:0) (LPLIPAL2A120), EC 3.1.1.5
   2-dodecanoyl-sn-glycerol 3-phosphate + H2O => laurate + Glycerol 3-phosphate + 2 H+  (cytosol)
   Genes: Q9E_RS18590
   MetaNetX MNXR69347

136. Lysophospholipase L2 (2-acylglycerophosphotidate, n-C14:0) (LPLIPAL2A140), EC 3.1.1.5
   2-tetradecanoyl-sn-glycerol 3-phosphate + H2O => Glycerol 3-phosphate + 2 H+ + tetradecanoate (n-C14:0)  (cytosol)
   Genes: Q9E_RS18590
   MetaNetX MNXR69348

137. Lysophospholipase L2 (2-acylglycerophosphotidate, n-C14:1) (LPLIPAL2A141), EC 3.1.1.5
   2-tetradec-7-enoyl-sn-glycerol 3-phosphate + H2O => Glycerol 3-phosphate + 2 H+ + tetradecenoate (n-C14:1)  (cytosol)
   Genes: Q9E_RS18590
   MetaNetX MNXR69349

138. Lysophospholipase L2 (2-acylglycerophosphotidate, n-C16:0) (LPLIPAL2A160), EC 3.1.1.5
   2-hexadecanoyl-sn-glycerol 3-phosphate + H2O => Glycerol 3-phosphate + 2 H+ + Hexadecanoate (n-C16:0)  (cytosol)
   Genes: Q9E_RS18590
   MetaNetX MNXR83224

139. Lysophospholipase L2 (2-acylglycerophosphotidate, n-C16:1) (LPLIPAL2A161), EC 3.1.1.5
   2-hexadec-9-enoyl-sn-glycerol 3-phosphate + H2O => Glycerol 3-phosphate + 2 H+ + Hexadecenoate (n-C16:1)  (cytosol)
   Genes: Q9E_RS18590
   MetaNetX MNXR80385

140. Lysophospholipase L2 (2-acylglycerophosphotidate, n-C18:0) (LPLIPAL2A180), EC 3.1.1.5
   2-octadecanoyl-sn-glycerol 3-phosphate + H2O => Glycerol 3-phosphate + 2 H+ + octadecanoate (n-C18:0)  (cytosol)
   Genes: Q9E_RS18590
   MetaNetX MNXR83225

141. Lysophospholipase L2 (2-acylglycerophosphotidate, n-C18:1) (LPLIPAL2A181), EC 3.1.1.5
   2-octadec-11-enoyl-sn-glycerol 3-phosphate + H2O => Glycerol 3-phosphate + 2 H+ + octadecenoate (n-C18:1)  (cytosol)
   Genes: Q9E_RS18590
   MetaNetX MNXR69352

142. Lysophospholipase L2 (2-acylglycerophosphoethanolamine, n-C12:0) (LPLIPAL2E120), EC 3.1.1.5
   2-Acyl-sn-glycero-3-phosphoethanolamine (n-C12:0) + H2O => laurate + sn-Glycero-3-phosphoethanolamine + H+  (cytosol)
   Genes: Q9E_RS18590
   MetaNetX MNXR94217

143. Lysophospholipase L2 (2-acylglycerophosphoethanolamine, n-C14:0) (LPLIPAL2E140), EC 3.1.1.5
   2-Acyl-sn-glycero-3-phosphoethanolamine (n-C14:0) + H2O => sn-Glycero-3-phosphoethanolamine + H+ + tetradecanoate (n-C14:0)  (cytosol)
   Genes: Q9E_RS18590
   MetaNetX MNXR3312

144. Lysophospholipase L2 (2-acylglycerophosphoethanolamine, n-C14:1) (LPLIPAL2E141), EC 3.1.1.5
   2-Acyl-sn-glycero-3-phosphoethanolamine (n-C14:1) + H2O => sn-Glycero-3-phosphoethanolamine + H+ + tetradecenoate (n-C14:1)  (cytosol)
   Genes: Q9E_RS18590
   MetaNetX MNXR94218

145. Lysophospholipase L2 (2-acylglycerophosphoethanolamine, n-C16:0) (LPLIPAL2E160), EC 3.1.1.5
   2-Acyl-sn-glycero-3-phosphoethanolamine (n-C16:0) + H2O => sn-Glycero-3-phosphoethanolamine + H+ + Hexadecanoate (n-C16:0)  (cytosol)
   Genes: Q9E_RS18590
   MetaNetX MNXR69370

146. Lysophospholipase L2 (2-acylglycerophosphoethanolamine, n-C16:1) (LPLIPAL2E161), EC 3.1.1.5
   2-Acyl-sn-glycero-3-phosphoethanolamine (n-C16:1) + H2O => sn-Glycero-3-phosphoethanolamine + H+ + Hexadecenoate (n-C16:1)  (cytosol)
   Genes: Q9E_RS18590
   MetaNetX MNXR94219

147. Lysophospholipase L2 (2-acylglycerophosphoethanolamine, n-C18:0) (LPLIPAL2E180), EC 3.1.1.5
   2-Acyl-sn-glycero-3-phosphoethanolamine (n-C18:0) + H2O => sn-Glycero-3-phosphoethanolamine + H+ + octadecanoate (n-C18:0)  (cytosol)
   Genes: Q9E_RS18590
   MetaNetX MNXR69371

148. Lysophospholipase L2 (2-acylglycerophosphoethanolamine, n-C18:1) (LPLIPAL2E181), EC 3.1.1.5
   2-Acyl-sn-glycero-3-phosphoethanolamine (n-C18:1) + H2O => sn-Glycero-3-phosphoethanolamine + H+ + octadecenoate (n-C18:1)  (cytosol)
   Genes: Q9E_RS18590
   MetaNetX MNXR94220

149. Lysophospholipase L2 (2-acylglycerophosphoglycerol, n-C12:0) (LPLIPAL2G120), EC 3.1.1.5
   2-Acyl-sn-glycero-3-phosphoglycerol (n-C12:0) + H2O => laurate + Glycerophosphoglycerol + H+  (cytosol)
   Genes: Q9E_RS18590
   MetaNetX MNXR94221

150. Lysophospholipase L2 (2-acylglycerophosphoglycerol, n-C14:0) (LPLIPAL2G140), EC 3.1.1.5
   2-Acyl-sn-glycero-3-phosphoglycerol (n-C14:0) + H2O => Glycerophosphoglycerol + H+ + tetradecanoate (n-C14:0)  (cytosol)
   Genes: Q9E_RS18590
   MetaNetX MNXR94222

151. Lysophospholipase L2 (2-acylglycerophosphoglycerol, n-C14:1) (LPLIPAL2G141), EC 3.1.1.5
   2-Acyl-sn-glycero-3-phosphoglycerol (n-C14:1) + H2O => Glycerophosphoglycerol + H+ + tetradecenoate (n-C14:1)  (cytosol)
   Genes: Q9E_RS18590
   MetaNetX MNXR94223

152. Lysophospholipase L2 (2-acylglycerophosphoglycerol, n-C16:0) (LPLIPAL2G160), EC 3.1.1.5
   2-Acyl-sn-glycero-3-phosphoglycerol (n-C16:0) + H2O => Glycerophosphoglycerol + H+ + Hexadecanoate (n-C16:0)  (cytosol)
   Genes: Q9E_RS18590
   MetaNetX MNXR94224

153. Lysophospholipase L2 (2-acylglycerophosphoglycerol, n-C16:1) (LPLIPAL2G161), EC 3.1.1.5
   2-Acyl-sn-glycero-3-phosphoglycerol (n-C16:1) + H2O => Glycerophosphoglycerol + H+ + Hexadecenoate (n-C16:1)  (cytosol)
   Genes: Q9E_RS18590
   MetaNetX MNXR94225

154. Lysophospholipase L2 (2-acylglycerophosphoglycerol, n-C18:0) (LPLIPAL2G180), EC 3.1.1.5
   2-Acyl-sn-glycero-3-phosphoglycerol (n-C18:0) + H2O => Glycerophosphoglycerol + H+ + octadecanoate (n-C18:0)  (cytosol)
   Genes: Q9E_RS18590
   MetaNetX MNXR94226

155. Lysophospholipase L2 (2-acylglycerophosphoglycerol, n-C18:1) (LPLIPAL2G181), EC 3.1.1.5
   2-Acyl-sn-glycero-3-phosphoglycerol (n-C18:1) + H2O => Glycerophosphoglycerol + H+ + octadecenoate (n-C18:1)  (cytosol)
   Genes: Q9E_RS18590
   MetaNetX MNXR94227